One subsystem of KBase model GCF_000835165.1, a genome-scale metabolic model of Corynebacterium marinum DSM 44953: 7 reactions and 6 genes.
The model file names no subsystems; reactions are grouped by the subsystem or pathway that their identifiers have in BiGG, VMH, KEGG or MetaCyc, so a group may be only a fragment of its pathway.

- H2O + Bactoprenyl diphosphate → Phosphate + 2 H+ + Undecaprenylphosphate in the cytosol. Undecaprenyl-diphosphate phosphohydrolase (EC 3.6.1.27), encoded by B840_RS06280. KEGG R05627.
- Undecaprenylphosphate + UDPMurAc(oyl-L-Ala-D-gamma-Glu-L-Lys-D-Ala-D-Ala) ⇌ UMP + MurAc(oyl-L-Ala-D-gamma-Glu-L-Lys-D-Ala-D-Ala)-diphospho- undecaprenol in the cytosol. UDPMurAc(oyl-L-Ala-D-gamma-Glu-L-Lys-D-Ala-D-Ala):undecaprenyl-phosphate phospho-N-acetylmuramoyl-pentapeptide-transferase (EC 2.7.8.13), encoded by B840_RS08275. KEGG R05629.
- Undecaprenylphosphate + UDP-N-acetylmuramoyl-L-alanyl-D-glutamyl-6-carboxy-L-lysyl-D-alanyl- D-alanine ⇌ UMP + Undecaprenyl-diphospho-N-acetylmuramoyl-L-alanyl-D-glutamyl-meso-2-6-diaminopimeloyl-D-alanyl-D-alanine in the cytosol. UDP-N-acetylmuramoyl-L-alanyl-gamma-D-glutamyl-meso-2,6-diaminopimeloyl-D-alanyl-D-alanine:undecaprenyl-phosphate phospho-N-acetylmuramoyl-pentapeptide-transferase (EC 2.7.8.13), encoded by B840_RS08275. KEGG R05630.
- UDP-N-acetylglucosamine + Undecaprenyl-diphospho-N-acetylmuramoyl-L-alanyl-D-glutamyl-meso-2-6-diaminopimeloyl-D-alanyl-D-alanine ⇌ UDP + Undecaprenyl-diphospho-N-acetylmuramoyl--N-acetylglucosamine-L-ala-D-glu-meso-2-6-diaminopimeloyl-D-ala-D-ala in the cytosol. UDP-N-acetyl-D-glucosamine:undecaprenyl-diphospho-N-acetylmuramoyl-L-alanyl-gamma-D-glutamyl-meso-2,6-diaminopimeloyl-D-alanyl-D-alanine 4-beta-N-acetylglucosaminlytransferase (EC 2.4.1.227), encoded by B840_RS08260. KEGG R05032.
- ATP + NH3 + Undecaprenyl-diphospho-N-acetylmuramoyl--N-acetylglucosamine-L-ala-D-glu-meso-2-6-diaminopimeloyl-D-ala-D-ala → ADP + Phosphate + H+ + Undecaprenyl-diphospho-N-acetylmuramoyl-(N-acetylglucosamine)-L-alanyl-D-glutaminyl-meso-2,6-diaminopimeloyl-D-alanyl-D-alanine in the cytosol. Undecaprenyl-diphospho-N-acetylmuramoyl-(N-acetylglucosamine)- (EC 6.3.1.2), encoded by B840_RS08535 and B840_RS08610 and B840_RS08495.
- UDP-N-acetylglucosamine + MurAc(oyl-L-Ala-D-gamma-Glu-L-Lys-D-Ala-D-Ala)-diphospho- undecaprenol ⇌ UDP + Undecaprenyl-diphospho-N-acetylmuramoyl-(N-acetylglucosamine)-L-alanyl-gamma-D-glutamyl-L-lysyl-D-alanyl-D-alanine in the cytosol. UDP-N-acetyl-D-glucosamine:N-acetyl-alpha-D-muramyl(oyl-L-Ala-gamma-D-Glu-L-Lys-D-Ala-D-Ala)-diphosphoundecaprenol 4-beta-N-acetylglucosaminlytransferase (EC 2.4.1.227), encoded by B840_RS08260. KEGG R05662.
- ATP + NH3 + Undecaprenyl-diphospho-N-acetylmuramoyl-(N-acetylglucosamine)-L-alanyl-gamma-D-glutamyl-L-lysyl-D-alanyl-D-alanine → ADP + Phosphate + H+ + Undecaprenyl-diphospho-N-acetylmuramoyl-(N-acetylglucosamine)-L-alanyl-D-isoglutaminyl-L-lysyl-D-alanyl-D-alanine in the cytosol. Undecaprenyl-diphospho-N-acetylmuramoyl-(N-acetylglucosamine)-L-alanyl-gamma-D-glutamyl-L-lysyl-D-alanyl-D-alanine:ammonia ligase (ADP-forming) (EC 6.3.5.-), encoded by B840_RS08535 and B840_RS08610 and B840_RS08495. KEGG R05030.

Genes: B840_RS08260, B840_RS08275, B840_RS08535, B840_RS08610, B840_RS08495, B840_RS06280

Subsystem: Peptidoglycan biosynthesis